A KEGG organism pathway
Organism: Bacillus cereus G9842 (Prokaryotes > Bacteria > Bacilli > Bacillus) (part 1 of 3)
Genes are placed on KEGG's reference pathway by orthology. The organism may not use every step.

[Reaction sequence 1]
(1) Pyruvate <=> (S)-2-Acetolactate. (S)-2-Acetolactate + CO2 <=> 2 Pyruvate (R00226, EC 2.2.1.6). Catalysed by acetolactate synthase I/II/III large subunit: ilvB2 (BCG9842_B3491), ilvB (BCG9842_B3894), alsS (BCG9842_B4410); acetolactate synthase I/III small subunit: BCG9842_B3490, ilvN (BCG9842_B3893).
(2) (S)-2-Acetolactate <=> 3-Hydroxy-3-methyl-2-oxobutanoic acid (R05071, EC 1.1.1.86). Catalysed by ketol-acid reductoisomerase: ilvC2 (BCG9842_B3489), ilvC1 (BCG9842_B3892).
(3) 3-Hydroxy-3-methyl-2-oxobutanoic acid <=> (R)-2,3-Dihydroxy-3-methylbutanoate. (R)-2,3-Dihydroxy-3-methylbutanoate + NADP+ <=> 3-Hydroxy-3-methyl-2-oxobutanoic acid + NADPH + H+ (R04440, EC 1.1.1.86). Catalysed by ketol-acid reductoisomerase: ilvC2, ilvC1.
- Alternative to steps 2-3: (S)-2-Acetolactate => (R)-2,3-Dihydroxy-3-methylbutanoate. (R)-2,3-Dihydroxy-3-methylbutanoate + NADP+ <=> (S)-2-Acetolactate + NADPH + H+ (R04439, EC 1.1.1.86). Catalysed by ketol-acid reductoisomerase: ilvC2, ilvC1.
(4) (R)-2,3-Dihydroxy-3-methylbutanoate <=> 3-Methyl-2-oxobutanoic acid. (R)-2,3-Dihydroxy-3-methylbutanoate <=> 3-Methyl-2-oxobutanoic acid + H2O (R04441, EC 4.2.1.9). Catalysed by dihydroxy-acid dehydratase: ilvD (BCG9842_B3488).
(5) 3-Methyl-2-oxobutanoic acid <=> L-Valine. L-Valine + 2-Oxoglutarate <=> 3-Methyl-2-oxobutanoic acid + L-Glutamate (R01214, EC 2.6.1.42). Catalysed by branched-chain amino acid aminotransferase: ilvE2 (BCG9842_B3492), ilvE1 (BCG9842_B3895).
(6) New starting compound: 2-Oxobutanoate <=> (S)-2-Aceto-2-hydroxybutanoate. Pyruvate + 2-Oxobutanoate <=> (S)-2-Aceto-2-hydroxybutanoate + CO2 (R08648, EC 2.2.1.6). Catalysed by acetolactate synthase I/II/III large subunit: ilvB2, ilvB, alsS; acetolactate synthase I/III small subunit: BCG9842_B3490, ilvN.
(7) (S)-2-Aceto-2-hydroxybutanoate <=> (R)-3-Hydroxy-3-methyl-2-oxopentanoate (R05069, EC 1.1.1.86). Catalysed by ketol-acid reductoisomerase: ilvC2, ilvC1.
(8) (R)-3-Hydroxy-3-methyl-2-oxopentanoate <=> (R)-2,3-Dihydroxy-3-methylpentanoate. (R)-2,3-Dihydroxy-3-methylpentanoate + NADP+ <=> (R)-3-Hydroxy-3-methyl-2-oxopentanoate + NADPH + H+ (R05068, EC 1.1.1.86). Catalysed by ketol-acid reductoisomerase: ilvC2, ilvC1.
(9) (R)-2,3-Dihydroxy-3-methylpentanoate <=> (S)-3-Methyl-2-oxopentanoic acid. (R)-2,3-Dihydroxy-3-methylpentanoate <=> (S)-3-Methyl-2-oxopentanoic acid + H2O (R05070, EC 4.2.1.9). Catalysed by dihydroxy-acid dehydratase: ilvD.
(10) (S)-3-Methyl-2-oxopentanoic acid <=> L-Isoleucine. L-Isoleucine + 2-Oxoglutarate <=> (S)-3-Methyl-2-oxopentanoic acid + L-Glutamate (R02199, EC 2.6.1.42). Catalysed by branched-chain amino acid aminotransferase: ilvE2, ilvE1.

[Reaction sequence 2]
(1) 5-Phospho-alpha-D-ribose 1-diphosphate <=> 1-(5-Phospho-D-ribosyl)-ATP. 1-(5-Phospho-D-ribosyl)-ATP + Diphosphate <=> ATP + 5-Phospho-alpha-D-ribose 1-diphosphate (R01071, EC 2.4.2.17). Catalysed by ATP phosphoribosyltransferase: hisG (BCG9842_B3886); ATP phosphoribosyltransferase regulatory subunit: hisZ (BCG9842_B3887).
(2) 1-(5-Phospho-D-ribosyl)-ATP <=> Phosphoribosyl-AMP. 1-(5-Phospho-D-ribosyl)-ATP + H2O <=> Phosphoribosyl-AMP + Diphosphate (R04035, EC 3.6.1.31). Catalysed by phosphoribosyl-ATP pyrophosphohydrolase: hisI (BCG9842_B3879).
(3) Phosphoribosyl-AMP <=> 5-(5-Phospho-D-ribosylaminoformimino)-1-(5-phosphoribosyl)-imidazole-4-carboxamide. Phosphoribosyl-AMP + H2O <=> 5-(5-Phospho-D-ribosylaminoformimino)-1-(5-phosphoribosyl)-imidazole-4-carboxamide (R04037, EC 3.5.4.19). Catalysed by phosphoribosyl-AMP cyclohydrolase: hisE (BCG9842_B3880).
(4) 5-(5-Phospho-D-ribosylaminoformimino)-1-(5-phosphoribosyl)-imidazole-4-carboxamide <=> N-(5'-Phospho-D-1'-ribulosylformimino)-5-amino-1-(5''-phospho-D-ribosyl)-4-imidazolecarboxamide (R04640, EC 5.3.1.16). Catalysed by phosphoribosylformimino-5-aminoimidazole carboxamide ribotide isomerase: hisA (BCG9842_B3882).
(5) N-(5'-Phospho-D-1'-ribulosylformimino)-5-amino-1-(5''-phospho-D-ribosyl)-4-imidazolecarboxamide <=> D-erythro-1-(Imidazol-4-yl)glycerol 3-phosphate. N-(5'-Phospho-D-1'-ribulosylformimino)-5-amino-1-(5''-phospho-D-ribosyl)-4-imidazolecarboxamide + L-Glutamine <=> D-erythro-1-(Imidazol-4-yl)glycerol 3-phosphate + 1-(5'-Phosphoribosyl)-5-amino-4-imidazolecarboxamide + L-Glutamate (R04558, EC 4.3.2.10). Catalysed by imidazole glycerol-phosphate synthase subunit HisF: hisF (BCG9842_B3881); imidazole glycerol-phosphate synthase subunit HisH: hisH (BCG9842_B3883).
(6) D-erythro-1-(Imidazol-4-yl)glycerol 3-phosphate <=> 3-(Imidazol-4-yl)-2-oxopropyl phosphate. D-erythro-1-(Imidazol-4-yl)glycerol 3-phosphate <=> 3-(Imidazol-4-yl)-2-oxopropyl phosphate + H2O (R03457, EC 4.2.1.19). Catalysed by imidazoleglycerol-phosphate dehydratase: hisB (BCG9842_B3884).
(7) 3-(Imidazol-4-yl)-2-oxopropyl phosphate <=> L-Histidinol phosphate. L-Histidinol phosphate + 2-Oxoglutarate <=> 3-(Imidazol-4-yl)-2-oxopropyl phosphate + L-Glutamate (R03243, EC 2.6.1.9). Catalysed by histidinol-phosphate aminotransferase: hisC2 (BCG9842_B2282), hisC1 (BCG9842_B3771).
(8) L-Histidinol phosphate <=> L-Histidinol. L-Histidinol phosphate + H2O <=> L-Histidinol + Orthophosphate (R03013, EC 3.1.3.15). Catalysed by histidinol-phosphatase (PHP family): BCG9842_B3878.
(9) L-Histidinol <=> L-Histidinal. L-Histidinol + NAD+ <=> L-Histidinal + NADH + H+ (R03012, EC 1.1.1.23). Catalysed by histidinol dehydrogenase: hisD (BCG9842_B3885).
(10) L-Histidinal <=> L-Histidine. L-Histidinal + H2O + NAD+ <=> L-Histidine + NADH + H+ (R01163, EC 1.1.1.23). Catalysed by histidinol dehydrogenase: hisD.

[Reaction sequence 3]
(1) GTP <=> 2,5-Diamino-6-(5-phospho-D-ribosylamino)pyrimidin-4(3H)-one. GTP + 4 H2O <=> Formate + 2,5-Diamino-6-(5-phospho-D-ribosylamino)pyrimidin-4(3H)-one + 2 Orthophosphate (R00425, EC 3.5.4.25). Catalysed by 3,4-dihydroxy 2-butanone 4-phosphate synthase / GTP cyclohydrolase II: ribBA (BCG9842_B1015).
(2) 2,5-Diamino-6-(5-phospho-D-ribosylamino)pyrimidin-4(3H)-one <=> 5-Amino-6-(5'-phosphoribosylamino)uracil. 2,5-Diamino-6-(5-phospho-D-ribosylamino)pyrimidin-4(3H)-one + H2O <=> 5-Amino-6-(5'-phosphoribosylamino)uracil + Ammonia (R03459, EC 3.5.4.26). Catalysed by diaminohydroxyphosphoribosylaminopyrimidine deaminase / 5-amino-6-(5-phosphoribosylamino)uracil reductase: ribD (BCG9842_B1017).
(3) 5-Amino-6-(5'-phosphoribosylamino)uracil <=> 5-Amino-6-(5'-phospho-D-ribitylamino)uracil. 5-Amino-6-(5'-phospho-D-ribitylamino)uracil + NADP+ <=> 5-Amino-6-(5'-phosphoribosylamino)uracil + NADPH + H+ (R03458, EC 1.1.1.193). Catalysed by diaminohydroxyphosphoribosylaminopyrimidine deaminase / 5-amino-6-(5-phosphoribosylamino)uracil reductase: ribD.
(4) 5-Amino-6-(5'-phospho-D-ribitylamino)uracil <=> 5-Amino-6-(1-D-ribitylamino)uracil. 5-Amino-6-(5'-phospho-D-ribitylamino)uracil + H2O <=> 5-Amino-6-(1-D-ribitylamino)uracil + Orthophosphate (R07280, EC 3.1.3.104). Catalysed by 5-amino-6-(5-phospho-D-ribitylamino)uracil phosphatase: BCG9842_B4121.
(5) New starting compound: D-Ribulose 5-phosphate <=> L-3,4-Dihydroxybutan-2-one 4-phosphate. D-Ribulose 5-phosphate <=> L-3,4-Dihydroxybutan-2-one 4-phosphate + Formate (R07281, EC 4.1.99.12). Catalysed by 3,4-dihydroxy 2-butanone 4-phosphate synthase / GTP cyclohydrolase II: ribBA.
(6) 5-Amino-6-(1-D-ribitylamino)uracil + L-3,4-Dihydroxybutan-2-one 4-phosphate <=> 6,7-Dimethyl-8-(D-ribityl)lumazine. 5-Amino-6-(1-D-ribitylamino)uracil + L-3,4-Dihydroxybutan-2-one 4-phosphate <=> 6,7-Dimethyl-8-(D-ribityl)lumazine + 2 H2O + Orthophosphate (R04457, EC 2.5.1.78). Catalysed by 6,7-dimethyl-8-ribityllumazine synthase: ribH (BCG9842_B1014).
(7) 6,7-Dimethyl-8-(D-ribityl)lumazine <=> Riboflavin. 2 6,7-Dimethyl-8-(D-ribityl)lumazine <=> Riboflavin + 5-Amino-6-(1-D-ribitylamino)uracil (R00066, EC 2.5.1.9). Catalysed by riboflavin synthase: ribE (BCG9842_B1016).
(8) Riboflavin <=> FMN. ATP + Riboflavin <=> ADP + FMN (R00549, EC 2.7.1.26). Catalysed by riboflavin kinase / FMN adenylyltransferase: ribF (BCG9842_B1337).
(9) FMN <=> FAD. ATP + FMN <=> Diphosphate + FAD (R00161, EC 2.7.7.2). Catalysed by riboflavin kinase / FMN adenylyltransferase: ribF.

[Reaction sequence 4]
(1) Chorismate <=> Isochorismate (R01717, EC 5.4.4.2). Catalysed by isochorismate synthase: bacC (BCG9842_B2991); menaquinone-specific isochorismate synthase: menF (BCG9842_B0251).
(2) Isochorismate <=> 2-Succinyl-5-enolpyruvyl-6-hydroxy-3-cyclohexene-1-carboxylate. Isochorismate + 2-Oxoglutarate <=> 2-Succinyl-5-enolpyruvyl-6-hydroxy-3-cyclohexene-1-carboxylate + CO2 (R08165, EC 2.2.1.9). Catalysed by 2-succinyl-5-enolpyruvyl-6-hydroxy-3-cyclohexene-1-carboxylate synthase: menD (BCG9842_B0252).
(3) 2-Succinyl-5-enolpyruvyl-6-hydroxy-3-cyclohexene-1-carboxylate <=> (1R,6R)-6-Hydroxy-2-succinylcyclohexa-2,4-diene-1-carboxylate. 2-Succinyl-5-enolpyruvyl-6-hydroxy-3-cyclohexene-1-carboxylate <=> (1R,6R)-6-Hydroxy-2-succinylcyclohexa-2,4-diene-1-carboxylate + Pyruvate (R08166, EC 4.2.99.20). Catalysed by 2-succinyl-6-hydroxy-2,4-cyclohexadiene-1-carboxylate synthase: BCG9842_B0253.
(4) (1R,6R)-6-Hydroxy-2-succinylcyclohexa-2,4-diene-1-carboxylate <=> 2-Succinylbenzoate. 2-Succinylbenzoate + H2O <=> (1R,6R)-6-Hydroxy-2-succinylcyclohexa-2,4-diene-1-carboxylate (R04031, EC 4.2.1.113). Catalysed by o-succinylbenzoate synthase: BCG9842_B0256.
(5) 2-Succinylbenzoate <=> 2-Succinylbenzoyl-CoA. ATP + 2-Succinylbenzoate + CoA <=> AMP + Diphosphate + 2-Succinylbenzoyl-CoA (R04030, EC 6.2.1.26). Catalysed by o-succinylbenzoate---CoA ligase: menE (BCG9842_B0255).
(6) 2-Succinylbenzoyl-CoA <=> 1,4-Dihydroxy-2-naphthoyl-CoA. 2-Succinylbenzoyl-CoA <=> 1,4-Dihydroxy-2-naphthoyl-CoA + H2O (R07263, EC 4.1.3.36). Catalysed by naphthoate synthase: menB (BCG9842_B0254).
(7) 1,4-Dihydroxy-2-naphthoyl-CoA <=> 1,4-Dihydroxy-2-naphthoate. 1,4-Dihydroxy-2-naphthoyl-CoA + H2O <=> 1,4-Dihydroxy-2-naphthoate + CoA (R07262, EC 3.1.2.28). Catalysed by 1,4-dihydroxy-2-naphthoyl-CoA hydrolase: BCG9842_B0187.
(8) 1,4-Dihydroxy-2-naphthoate + all-trans-Polyprenyl diphosphate <=> Demethylmenaquinol. all-trans-Polyprenyl diphosphate + 1,4-Dihydroxy-2-naphthoate <=> Demethylmenaquinol + Diphosphate + CO2 (R10757, EC 2.5.1.74). Catalysed by 1,4-dihydroxy-2-naphthoate polyprenyltransferase: BCG9842_B0250, BCG9842_B2068.
(9) Demethylmenaquinol <=> Menaquinol. Demethylmenaquinol + S-Adenosyl-L-methionine <=> Menaquinol + S-Adenosyl-L-homocysteine (R09736, EC 2.1.1.163). Catalysed by demethylmenaquinone methyltransferase / 2-methoxy-6-polyprenyl-1,4-benzoquinol methylase: menG (BCG9842_B3776).

[Reaction sequence 5]
(1) D-Glyceraldehyde 3-phosphate + Pyruvate <=> 1-Deoxy-D-xylulose 5-phosphate. Pyruvate + D-Glyceraldehyde 3-phosphate <=> 1-Deoxy-D-xylulose 5-phosphate + CO2 (R05636, EC 2.2.1.7). Catalysed by 1-deoxy-D-xylulose-5-phosphate synthase: dxs (BCG9842_B0947).
(2) 1-Deoxy-D-xylulose 5-phosphate <=> 2-C-Methyl-D-erythritol 4-phosphate. 2-C-Methyl-D-erythritol 4-phosphate + NADP+ <=> 1-Deoxy-D-xylulose 5-phosphate + NADPH + H+ (R05688, EC 1.1.1.267). Catalysed by 1-deoxy-D-xylulose-5-phosphate reductoisomerase: dxr2 (BCG9842_B1325), dxr1 (BCG9842_B1872).
(3) 2-C-Methyl-D-erythritol 4-phosphate <=> 4-(Cytidine 5'-diphospho)-2-C-methyl-D-erythritol. 2-C-Methyl-D-erythritol 4-phosphate + CTP <=> 4-(Cytidine 5'-diphospho)-2-C-methyl-D-erythritol + Diphosphate (R05633, EC 2.7.7.60). Catalysed by 2-C-methyl-D-erythritol 4-phosphate cytidylyltransferase: ispD (BCG9842_B5220).
(4) 4-(Cytidine 5'-diphospho)-2-C-methyl-D-erythritol <=> 2-Phospho-4-(cytidine 5'-diphospho)-2-C-methyl-D-erythritol. 4-(Cytidine 5'-diphospho)-2-C-methyl-D-erythritol + ATP <=> 2-Phospho-4-(cytidine 5'-diphospho)-2-C-methyl-D-erythritol + ADP (R05634, EC 2.7.1.148). Catalysed by 4-diphosphocytidyl-2-C-methyl-D-erythritol kinase: ispE (BCG9842_B5266).
(5) 2-Phospho-4-(cytidine 5'-diphospho)-2-C-methyl-D-erythritol <=> 2-C-Methyl-D-erythritol 2,4-cyclodiphosphate. 2-Phospho-4-(cytidine 5'-diphospho)-2-C-methyl-D-erythritol <=> 2-C-Methyl-D-erythritol 2,4-cyclodiphosphate + CMP (R05637, EC 4.6.1.12). Catalysed by 2-C-methyl-D-erythritol 2,4-cyclodiphosphate synthase: ispF (BCG9842_B5219).
(6) 2-C-Methyl-D-erythritol 2,4-cyclodiphosphate <=> 1-Hydroxy-2-methyl-2-butenyl 4-diphosphate. 2-C-Methyl-D-erythritol 2,4-cyclodiphosphate + 2 Reduced ferredoxin <=> 1-Hydroxy-2-methyl-2-butenyl 4-diphosphate + H2O + 2 Oxidized ferredoxin (R08689, EC 1.17.7.1). Catalysed by (E)-4-hydroxy-3-methylbut-2-enyl-diphosphate synthase: gcpE (BCG9842_B0840). Alternatively: 1-Hydroxy-2-methyl-2-butenyl 4-diphosphate + H2O + Oxidized flavodoxin <=> 2-C-Methyl-D-erythritol 2,4-cyclodiphosphate + Reduced flavodoxin (R10859, EC 1.17.7.3). Catalysed by (E)-4-hydroxy-3-methylbut-2-enyl-diphosphate synthase: gcpE.
(7) 1-Hydroxy-2-methyl-2-butenyl 4-diphosphate <=> Isopentenyl diphosphate. 1-Hydroxy-2-methyl-2-butenyl 4-diphosphate + 2 Reduced ferredoxin + 2 H+ <=> Isopentenyl diphosphate + 2 Oxidized ferredoxin + H2O (R05884, EC 1.17.7.4). Catalysed by 4-hydroxy-3-methylbut-2-en-1-yl diphosphate reductase: lytB (BCG9842_B0831).
(8) Isopentenyl diphosphate <=> Dimethylallyl diphosphate (R01123, EC 5.3.3.2). Catalysed by isopentenyl-diphosphate Delta-isomerase: BCG9842_B3790.

[Reaction sequence 6]
(1) L-Aspartate <=> 4-Phospho-L-aspartate. ATP + L-Aspartate <=> ADP + 4-Phospho-L-aspartate (R00480, EC 2.7.2.4). Catalysed by aspartate kinase: dapG2 (BCG9842_B1401), dapG1 (BCG9842_B3521).
(2) 4-Phospho-L-aspartate <=> L-Aspartate 4-semialdehyde. L-Aspartate 4-semialdehyde + Orthophosphate + NADP+ <=> 4-Phospho-L-aspartate + NADPH + H+ (R02291, EC 1.2.1.11). Catalysed by aspartate-semialdehyde dehydrogenase: asd2 (BCG9842_B1400), asd (BCG9842_B2939).
(3) L-Aspartate 4-semialdehyde <=> (2S,4S)-4-Hydroxy-2,3,4,5-tetrahydrodipicolinate. L-Aspartate 4-semialdehyde + Pyruvate <=> (2S,4S)-4-Hydroxy-2,3,4,5-tetrahydrodipicolinate + H2O (R10147, EC 4.3.3.7). Catalysed by 4-hydroxy-tetrahydrodipicolinate synthase: dapA2 (BCG9842_B1402), dapA1 (BCG9842_B2449).
(4) (2S,4S)-4-Hydroxy-2,3,4,5-tetrahydrodipicolinate <=> 2,3,4,5-Tetrahydrodipicolinate. 2,3,4,5-Tetrahydrodipicolinate + NAD+ + H2O <=> (2S,4S)-4-Hydroxy-2,3,4,5-tetrahydrodipicolinate + NADH + H+ (R04198, EC 1.17.1.8). Catalysed by 4-hydroxy-tetrahydrodipicolinate reductase: dapB (BCG9842_B3757). Alternatively: 2,3,4,5-Tetrahydrodipicolinate + NADP+ + H2O <=> (2S,4S)-4-Hydroxy-2,3,4,5-tetrahydrodipicolinate + NADPH + H+ (R04199, EC 1.17.1.8). Catalysed by 4-hydroxy-tetrahydrodipicolinate reductase: dapB.
(5) 2,3,4,5-Tetrahydrodipicolinate <=> LL-2,6-Diaminoheptanedioate. LL-2,6-Diaminoheptanedioate + 2-Oxoglutarate <=> 2,3,4,5-Tetrahydrodipicolinate + L-Glutamate + H2O (R07613, EC 2.6.1.83). Catalysed by LL-diaminopimelate aminotransferase: BCG9842_B2331.
(6) LL-2,6-Diaminoheptanedioate <=> meso-2,6-Diaminoheptanedioate (R02735, EC 5.1.1.7). Catalysed by diaminopimelate epimerase: dapF (BCG9842_B0166).
(7) meso-2,6-Diaminoheptanedioate <=> L-Lysine. meso-2,6-Diaminoheptanedioate <=> L-Lysine + CO2 (R00451, EC 4.1.1.20). Catalysed by diaminopimelate decarboxylase: lysA (BCG9842_B3871).

[Reaction sequence 7]
(1) L-Glutamyl-tRNA(Glu) <=> (S)-4-Amino-5-oxopentanoate. L-Glutamyl-tRNA(Glu) + NADPH + H+ <=> (S)-4-Amino-5-oxopentanoate + tRNA(Glu) + NADP+ (R04109, EC 1.2.1.70). Catalysed by glutamyl-tRNA reductase: hemA (BCG9842_B0650).
(2) (S)-4-Amino-5-oxopentanoate <=> 5-Aminolevulinate. 5-Aminolevulinate <=> (S)-4-Amino-5-oxopentanoate (R02272, EC 5.4.3.8). Catalysed by glutamate-1-semialdehyde 2,1-aminomutase: hemL2 (BCG9842_B0655), hemL1 (BCG9842_B4790).
(3) 5-Aminolevulinate <=> Porphobilinogen. 2 5-Aminolevulinate <=> Porphobilinogen + 2 H2O (R00036, EC 4.2.1.24). Catalysed by porphobilinogen synthase: hemB (BCG9842_B0654).
(4) Porphobilinogen <=> Hydroxymethylbilane. 4 Porphobilinogen + H2O <=> Hydroxymethylbilane + 4 Ammonia (R00084, EC 2.5.1.61). Catalysed by hydroxymethylbilane synthase: hemC (BCG9842_B0652).
(5) Hydroxymethylbilane <=> Uroporphyrinogen III. Hydroxymethylbilane <=> Uroporphyrinogen III + H2O (R03165, EC 4.2.1.75). Catalysed by uroporphyrinogen-III synthase: hemD (BCG9842_B0653); uroporphyrinogen III methyltransferase / synthase: BCG9842_B3164.
(6) Uroporphyrinogen III <=> Precorrin 2. 2 S-Adenosyl-L-methionine + Uroporphyrinogen III <=> 2 S-Adenosyl-L-homocysteine + Precorrin 2 (R03194, EC 2.1.1.107). Catalysed by uroporphyrin-III C-methyltransferase: cysG (BCG9842_B3863); uroporphyrinogen III methyltransferase / synthase: BCG9842_B3164.
(7) Precorrin 2 <=> Sirohydrochlorin. Precorrin 2 + NAD+ <=> Sirohydrochlorin + NADH + H+ (R03947, EC 1.3.1.76). Catalysed by precorrin-2 dehydrogenase: BCG9842_B3166, BCG9842_B3861.
(8) Sirohydrochlorin <=> Siroheme. Siroheme + 2 H+ <=> Fe2+ + Sirohydrochlorin (R02864, EC 4.99.1.4). Catalysed by sirohydrochlorin ferrochelatase: BCG9842_B3862.

[Reaction sequence 8]
(1) Phosphoenolpyruvate + D-Erythrose 4-phosphate <=> 2-Dehydro-3-deoxy-D-arabino-heptonate 7-phosphate. Phosphoenolpyruvate + D-Erythrose 4-phosphate + H2O <=> 2-Dehydro-3-deoxy-D-arabino-heptonate 7-phosphate + Orthophosphate (R01826, EC 2.5.1.54). Catalysed by 3-deoxy-7-phosphoheptulonate synthase / chorismate mutase: BCG9842_B2280.
(2) 2-Dehydro-3-deoxy-D-arabino-heptonate 7-phosphate <=> 3-Dehydroquinate. 2-Dehydro-3-deoxy-D-arabino-heptonate 7-phosphate <=> 3-Dehydroquinate + Orthophosphate (R03083, EC 4.2.3.4). Catalysed by 3-dehydroquinate synthase: aroB (BCG9842_B3772).
(3) 3-Dehydroquinate <=> 3-Dehydroshikimate. 3-Dehydroquinate <=> 3-Dehydroshikimate + H2O (R03084, EC 4.2.1.10). Catalysed by 3-dehydroquinate dehydratase II: aroQ (BCG9842_B0925).
(4) 3-Dehydroshikimate <=> Shikimate. Shikimate + NADP+ <=> 3-Dehydroshikimate + NADPH + H+ (R02413, EC 1.1.1.25). Catalysed by shikimate dehydrogenase: aroE (BCG9842_B0783).
(5) Shikimate <=> Shikimate 3-phosphate. ATP + Shikimate <=> ADP + Shikimate 3-phosphate (R02412, EC 2.7.1.71). Catalysed by shikimate kinase: aroK (BCG9842_B0893).
(6) Shikimate 3-phosphate <=> 5-O-(1-Carboxyvinyl)-3-phosphoshikimate. Phosphoenolpyruvate + Shikimate 3-phosphate <=> Orthophosphate + 5-O-(1-Carboxyvinyl)-3-phosphoshikimate (R03460, EC 2.5.1.19). Catalysed by 3-phosphoshikimate 1-carboxyvinyltransferase: aroA (BCG9842_B2284).
(7) 5-O-(1-Carboxyvinyl)-3-phosphoshikimate <=> Chorismate. 5-O-(1-Carboxyvinyl)-3-phosphoshikimate <=> Chorismate + Orthophosphate (R01714, EC 4.2.3.5). Catalysed by chorismate synthase: aroC2 (BCG9842_B2281), aroC1 (BCG9842_B3773).

[Reaction sequence 9]
(1) Chorismate <=> Anthranilate. Chorismate + Ammonia <=> Anthranilate + Pyruvate + H2O (R00985, EC 4.1.3.27). Catalysed by anthranilate synthase component I: trpE (BCG9842_B4053); anthranilate synthase component II: BCG9842_B4052. Alternatively: Chorismate + L-Glutamine <=> Anthranilate + Pyruvate + L-Glutamate (R00986, EC 4.1.3.27). Catalysed by anthranilate synthase component I: trpE; anthranilate synthase component II: BCG9842_B4052.
(2) Anthranilate <=> N-(5-Phospho-D-ribosyl)anthranilate. N-(5-Phospho-D-ribosyl)anthranilate + Diphosphate <=> Anthranilate + 5-Phospho-alpha-D-ribose 1-diphosphate (R01073, EC 2.4.2.18). Catalysed by anthranilate phosphoribosyltransferase: trpD (BCG9842_B4051).
(3) N-(5-Phospho-D-ribosyl)anthranilate <=> 1-(2-Carboxyphenylamino)-1-deoxy-D-ribulose 5-phosphate (R03509, EC 5.3.1.24). Catalysed by phosphoribosylanthranilate isomerase: trpF (BCG9842_B4049).
(4) 1-(2-Carboxyphenylamino)-1-deoxy-D-ribulose 5-phosphate <=> Indoleglycerol phosphate. 1-(2-Carboxyphenylamino)-1-deoxy-D-ribulose 5-phosphate <=> Indoleglycerol phosphate + CO2 + H2O (R03508, EC 4.1.1.48). Catalysed by indole-3-glycerol phosphate synthase: BCG9842_B4050.
(5) Indoleglycerol phosphate <=> L-Tryptophan. L-Serine + Indoleglycerol phosphate <=> L-Tryptophan + D-Glyceraldehyde 3-phosphate + H2O (R02722, EC 4.2.1.20). Catalysed by tryptophan synthase alpha chain: trpA (BCG9842_B4047); tryptophan synthase beta chain: trpB (BCG9842_B4048).

[Reaction sequence 10]
(1) Acetyl-CoA + Oxaloacetate <=> Citrate. Citrate + CoA <=> Acetyl-CoA + H2O + Oxaloacetate (R00351, EC 2.3.3.1, 2.3.3.5). Catalysed by citrate synthase: citZ (BCG9842_B0534), mmgD (BCG9842_B3010).
(2) Citrate <=> cis-Aconitate. Citrate <=> cis-Aconitate + H2O (R01325, EC 4.2.1.3). Catalysed by aconitate hydratase: acnA (BCG9842_B1593).
(3) cis-Aconitate <=> Isocitrate. Isocitrate <=> cis-Aconitate + H2O (R01900, EC 4.2.1.3). Catalysed by aconitate hydratase: acnA.
(4) Isocitrate <=> Glyoxylate. Isocitrate <=> Succinate + Glyoxylate (R00479, EC 4.1.3.1). Catalysed by isocitrate/methylisocitrate lyase: aceA (BCG9842_B4157).
(5) Acetyl-CoA + Glyoxylate <=> (S)-Malate. (S)-Malate + CoA <=> Acetyl-CoA + H2O + Glyoxylate (R00472, EC 2.3.3.9). Catalysed by malate synthase: aceB (BCG9842_B4158).
(6) (S)-Malate <=> Oxaloacetate. (S)-Malate + NAD+ <=> Oxaloacetate + NADH + H+ (R00342, EC 1.1.1.37). Catalysed by malate dehydrogenase: mdh (BCG9842_B0536).

[Reaction sequence 11]
(1) L-Aspartate <=> 4-Phospho-L-aspartate. Reaction R00480 (dapG2, dapG1), as in step 1 of reaction sequence 6.
(2) 4-Phospho-L-aspartate <=> L-Aspartate 4-semialdehyde. Reaction R02291 (asd2, asd), as in step 2 of reaction sequence 6.
(3) L-Aspartate 4-semialdehyde <=> L-Homoserine. L-Homoserine + NAD+ <=> L-Aspartate 4-semialdehyde + NADH + H+ (R01773, EC 1.1.1.3). Catalysed by homoserine dehydrogenase: BCG9842_B2743, hom1 (BCG9842_B3357), hom2 (BCG9842_B5424). Alternatively: L-Homoserine + NADP+ <=> L-Aspartate 4-semialdehyde + NADPH + H+ (R01775, EC 1.1.1.3). Catalysed by homoserine dehydrogenase: BCG9842_B2743, hom1, hom2.
(4) L-Homoserine <=> O-Phospho-L-homoserine. ATP + L-Homoserine <=> ADP + O-Phospho-L-homoserine (R01771, EC 2.7.1.39). Catalysed by homoserine kinase: thrB (BCG9842_B3355).
(5) O-Phospho-L-homoserine <=> L-Threonine. O-Phospho-L-homoserine + H2O <=> L-Threonine + Orthophosphate (R01466, EC 4.2.3.1). Catalysed by threonine synthase: thrC (BCG9842_B3356).

[Reaction sequence 12]
(1) 3-Dehydroshikimate <=> 3,4-Dihydroxybenzoate. 3-Dehydroshikimate <=> 3,4-Dihydroxybenzoate + H2O (R01627, EC 4.2.1.118). Catalysed by 3-dehydroshikimate dehydratase: asbF (BCG9842_B3341).
(2) 3,4-Dihydroxybenzoate => (3,4-Dihydroxybenzoyl)adenylate. ATP + 3,4-Dihydroxybenzoate <=> Diphosphate + (3,4-Dihydroxybenzoyl)adenylate (R12576, EC 6.2.1.62). Catalysed by 3,4-dihydroxybenzoate---[aryl-carrier protein] ligase: asbC (BCG9842_B3344).
(3) (3,4-Dihydroxybenzoyl)adenylate => 3,4-Dihydroxybenzoyl-[aryl-carrier protein]. (3,4-Dihydroxybenzoyl)adenylate + Aryl-carrier protein <=> AMP + 3,4-Dihydroxybenzoyl-[aryl-carrier protein] (R12577, EC 6.2.1.62). Catalysed by 3,4-dihydroxybenzoate---[aryl-carrier protein] ligase: asbC.
(4) New starting compound: Spermidine + Citrate => N-Citryl-spermidine. Spermidine + Citrate + ATP <=> N-Citryl-spermidine + AMP + Diphosphate (R12596, EC 6.3.2.-). Catalysed by spermidine-citrate ligase: asbA (BCG9842_B3346).
(5) N-Citryl-spermidine => N8,N'8-Citryl-bis(spermidine). N-Citryl-spermidine + Spermidine + ATP <=> N8,N'8-Citryl-bis(spermidine) + AMP + Diphosphate (R12598, EC 6.3.2.-). Catalysed by 3,4-dihydroxybenzoyl-citryl-spermidine/N-citryl-spermidine--spermidine ligase: asbB (BCG9842_B3345).
(6) N8,N'8-Citryl-bis(spermidine) => N1-(3,4-Dihydroxybenzoyl)-N8,N'8-citryl-bis(spermidine). N8,N'8-Citryl-bis(spermidine) + 3,4-Dihydroxybenzoyl-[aryl-carrier protein] <=> N1-(3,4-Dihydroxybenzoyl)-N8,N'8-citryl-bis(spermidine) + Aryl-carrier protein (R12600). Catalysed by petrobactin synthase: asbE (BCG9842_B3342).
(7) From the product of step 4: N-Citryl-spermidine + 3,4-Dihydroxybenzoyl-[aryl-carrier protein] => N1-(3,4-Dihydroxybenzoyl)-N8-citryl spermidine. N-Citryl-spermidine + 3,4-Dihydroxybenzoyl-[aryl-carrier protein] <=> N1-(3,4-Dihydroxybenzoyl)-N8-citryl spermidine + Aryl-carrier protein (R12597). Catalysed by petrobactin synthase: asbE.
(8) N1-(3,4-Dihydroxybenzoyl)-N8-citryl spermidine => N1-(3,4-Dihydroxybenzoyl)-N8,N'8-citryl-bis(spermidine). N1-(3,4-Dihydroxybenzoyl)-N8-citryl spermidine + Spermidine + ATP <=> N1-(3,4-Dihydroxybenzoyl)-N8,N'8-citryl-bis(spermidine) + AMP + Diphosphate (R12599, EC 6.3.2.-). Catalysed by 3,4-dihydroxybenzoyl-citryl-spermidine/N-citryl-spermidine--spermidine ligase: asbB.
(9) N1-(3,4-Dihydroxybenzoyl)-N8,N'8-citryl-bis(spermidine) => Petrobactin. N1-(3,4-Dihydroxybenzoyl)-N8,N'8-citryl-bis(spermidine) + 3,4-Dihydroxybenzoyl-[aryl-carrier protein] <=> Petrobactin + Aryl-carrier protein (R12601). Catalysed by petrobactin synthase: asbE.

[Reaction sequence 13]
(1) L-Valine <=> 3-Methyl-2-oxobutanoic acid. Reaction R01214 (ilvE2, ilvE1), as in step 5 of reaction sequence 1.
(2) 3-Methyl-2-oxobutanoic acid <=> 2-Dehydropantoate. 5,10-Methylenetetrahydrofolate + 3-Methyl-2-oxobutanoic acid + H2O <=> Tetrahydrofolate + 2-Dehydropantoate (R01226, EC 2.1.2.11). Catalysed by 3-methyl-2-oxobutanoate hydroxymethyltransferase: panB (BCG9842_B3750).
(3) 2-Dehydropantoate <=> (R)-Pantoate. (R)-Pantoate + NADP+ <=> 2-Dehydropantoate + NADPH + H+ (R02472, EC 1.1.1.169). Catalysed by 2-dehydropantoate 2-reductase: panE2 (BCG9842_B1220), panE1 (BCG9842_B3467).
(4) New starting compound: L-Aspartate <=> beta-Alanine. L-Aspartate <=> beta-Alanine + CO2 (R00489, EC 4.1.1.11). Catalysed by aspartate 1-decarboxylase: panD (BCG9842_B3748).
(5) (R)-Pantoate + beta-Alanine <=> Pantothenate. ATP + (R)-Pantoate + beta-Alanine <=> AMP + Diphosphate + Pantothenate (R02473, EC 6.3.2.1). Catalysed by pantoate--beta-alanine ligase: panC (BCG9842_B3749).

[Reaction sequence 14]
(1) 3-Methyl-2-oxobutanoic acid + Acetyl-CoA <=> alpha-Isopropylmalate. alpha-Isopropylmalate + CoA <=> Acetyl-CoA + 3-Methyl-2-oxobutanoic acid + H2O (R01213, EC 2.3.3.13). Catalysed by 2-isopropylmalate synthase: leuA (BCG9842_B3891).
(2) alpha-Isopropylmalate <=> (2R,3S)-3-Isopropylmalate. alpha-Isopropylmalate <=> 2-Isopropylmaleate + H2O (R03968, EC 4.2.1.33). Catalysed by 3-isopropylmalate/(R)-2-methylmalate dehydratase large subunit: leuC (BCG9842_B3889); 3-isopropylmalate/(R)-2-methylmalate dehydratase small subunit: leuD (BCG9842_B3888). Then: (2R,3S)-3-Isopropylmalate <=> 2-Isopropylmaleate + H2O (R04001, EC 4.2.1.33). Catalysed by 3-isopropylmalate/(R)-2-methylmalate dehydratase large subunit: leuC; 3-isopropylmalate/(R)-2-methylmalate dehydratase small subunit: leuD.

The pathway described above: Biosynthesis of secondary metabolites - Bacillus cereus G9842
KEGG pathway bcg01110
Class: Pathway map
